A KEGG organism pathway
Organism: Fusobacterium vincentii 3_1_27 (Prokaryotes > Bacteria > Fusobacteriota > Fusobacterium)
Projected from a reference pathway through KEGG orthologs, so not all of it need apply to this organism.
Only part of this genome's gene assignments is listed here.

Interactions and regulation (reference wiring, genes placed by orthology)
* Key: -> activation, -| inhibition, => induced expression, =| repressed expression, --- binding, -+- dissociation, ..> indirect effect, -/- lost interaction, ... state change.
* D-Glucose is linked to HMPREF0405_00846 [crr] (relation type not given)
* HMPREF0405_00846 [crr] is linked to D-Glucose 6-phosphate (relation type not given)
* HMPREF0405_00285 [fruK] is linked to beta-D-Fructose 1,6-bisphosphate (relation type not given)
* N-Acetyl-D-glucosamine is linked to HMPREF0405_00169 [nagE] (relation type not given)
* HMPREF0405_00169 [nagE] is linked to N-Acetyl-D-glucosamine 6-phosphate (relation type not given)
* Maltose/D-Glucose is linked to HMPREF0405_00846 [crr] (relation type not given)
* HMPREF0405_00846 [crr] is linked to Maltose 6'-phosphate/D-Glucose 6-phosphate (relation type not given)
* Arbutin/Salicin/Cellobiose is linked to HMPREF0405_00846 [crr] (relation type not given)
* HMPREF0405_00846 [crr] is linked to Arbutin 6-phosphate/Salicin 6-phosphate/6-Phospho-beta-D-glucosyl-(1,4)-D-glucose (relation type not given)
* alpha,alpha-Trehalose is linked to HMPREF0405_00846 [crr] (relation type not given)
* HMPREF0405_00846 [crr] is linked to alpha,alpha'-Trehalose 6-phosphate (relation type not given)
* N-Acetylmuramate is linked to HMPREF0405_00846 [crr] (relation type not given)
* HMPREF0405_00846 [crr] is linked to N-Acetylmuramic acid 6-phosphate (relation type not given)

Genes
* HMPREF0405_00285: 1-phosphofructokinase [K00882; EC 2.7.1.56]
* HMPREF0405_00284: PTS system, Fru family, IIC component [K02770; EC 2.7.1.202]
* HMPREF0405_00846: PTS system, glucose subfamily, IIA component [K02777; EC 2.7.1.-]
* HMPREF0405_00169: PTS system, N-acetylglucosamine-specific IIBC component [K02804; EC 2.7.1.193]
* HMPREF0405_01809: phosphoenolpyruvate-protein phosphotransferase [K08483; EC 2.7.3.9]

Name of this pathway: Phosphotransferase system (PTS) - Fusobacterium vincentii 3_1_27
KEGG pathway fnt02060
Class: Environmental Information Processing > Membrane transport
